A KEGG organism pathway
Organism: Francisella tularensis subsp. holarctica PHIT-FT049 (Prokaryotes > Bacteria > other Gammaproteobacteria > Francisella)
Genes are placed on KEGG's reference pathway by orthology. The organism may not use every step.

Reaction sequence 1
1. Chorismate => Anthranilate. Chorismate + Ammonia <=> Anthranilate + Pyruvate + H2O (R00985, EC 4.1.3.27). Catalysed by anthranilate synthase component I: X557_10060; anthranilate synthase component II: X557_06560, X557_10055. Alternatively: Chorismate + L-Glutamine <=> Anthranilate + Pyruvate + L-Glutamate (R00986, EC 4.1.3.27). Catalysed by anthranilate synthase component I: X557_10060; anthranilate synthase component II: X557_06560, X557_10055.
2. Anthranilate <=> N-(5-Phospho-D-ribosyl)anthranilate. N-(5-Phospho-D-ribosyl)anthranilate + Diphosphate <=> Anthranilate + 5-Phospho-alpha-D-ribose 1-diphosphate (R01073, EC 2.4.2.18). Catalysed by anthranilate phosphoribosyltransferase: X557_10050.
3. N-(5-Phospho-D-ribosyl)anthranilate <=> 1-(2-Carboxyphenylamino)-1-deoxy-D-ribulose 5-phosphate (R03509, EC 5.3.1.24). Catalysed by indole-3-glycerol phosphate synthase / phosphoribosylanthranilate isomerase: X557_10020.
4. 1-(2-Carboxyphenylamino)-1-deoxy-D-ribulose 5-phosphate <=> Indoleglycerol phosphate. 1-(2-Carboxyphenylamino)-1-deoxy-D-ribulose 5-phosphate <=> Indoleglycerol phosphate + CO2 + H2O (R03508, EC 4.1.1.48). Catalysed by indole-3-glycerol phosphate synthase / phosphoribosylanthranilate isomerase: X557_10020.
5. Indoleglycerol phosphate <=> L-Tryptophan. L-Serine + Indoleglycerol phosphate <=> L-Tryptophan + D-Glyceraldehyde 3-phosphate + H2O (R02722, EC 4.2.1.20). Catalysed by tryptophan synthase alpha chain: X557_00495; tryptophan synthase beta chain: X557_00500.

Reaction sequence 2 (genes listed for only part of it)
1. Phosphoenolpyruvate + D-Erythrose 4-phosphate => 2-Dehydro-3-deoxy-D-arabino-heptonate 7-phosphate. Reaction R01826. No gene is listed for this step.
2. 2-Dehydro-3-deoxy-D-arabino-heptonate 7-phosphate => 3-Dehydroquinate. 2-Dehydro-3-deoxy-D-arabino-heptonate 7-phosphate <=> 3-Dehydroquinate + Orthophosphate (R03083, EC 4.2.3.4). Catalysed by 3-dehydroquinate synthase: X557_04270.
3. 3-Dehydroquinate <=> 3-Dehydroshikimate. 3-Dehydroquinate <=> 3-Dehydroshikimate + H2O (R03084, EC 4.2.1.10). Catalysed by 3-dehydroquinate dehydratase II: X557_08195.
4. 3-Dehydroshikimate <=> Shikimate. Shikimate + NADP+ <=> 3-Dehydroshikimate + NADPH + H+ (R02413, EC 1.1.1.25). Catalysed by shikimate dehydrogenase: X557_00930.
5. Shikimate => Shikimate 3-phosphate. ATP + Shikimate <=> ADP + Shikimate 3-phosphate (R02412, EC 2.7.1.71). Catalysed by shikimate kinase: aroK (X557_04265).
6. Shikimate 3-phosphate <=> 5-O-(1-Carboxyvinyl)-3-phosphoshikimate. Phosphoenolpyruvate + Shikimate 3-phosphate <=> Orthophosphate + 5-O-(1-Carboxyvinyl)-3-phosphoshikimate (R03460, EC 2.5.1.19). Catalysed by 3-phosphoshikimate 1-carboxyvinyltransferase: X557_04495.
7. 5-O-(1-Carboxyvinyl)-3-phosphoshikimate => Chorismate. 5-O-(1-Carboxyvinyl)-3-phosphoshikimate <=> Chorismate + Orthophosphate (R01714, EC 4.2.3.5). Catalysed by chorismate synthase: X557_02015.

Reaction sequence 3
1. Chorismate <=> Prephenate (R01715, EC 5.4.99.5). Catalysed by chorismate mutase: X557_00245; chorismate mutase: X557_01760.
2. Prephenate => Phenylpyruvate. Prephenate <=> Phenylpyruvate + H2O + CO2 (R01373, EC 4.2.1.51, 4.2.1.91). Catalysed by cyclohexadienyl dehydratase: X557_01000; prephenate dehydratase: X557_06900.
3. Phenylpyruvate <=> L-Phenylalanine. L-Phenylalanine + 2-Oxoglutarate <=> Phenylpyruvate + L-Glutamate (R00694, EC 2.6.1.1). Catalysed by aspartate aminotransferase: X557_02055, X557_04210.

Further reactions
  3-(4-Hydroxyphenyl)pyruvate <=> L-Tyrosine. L-Tyrosine + 2-Oxoglutarate <=> 3-(4-Hydroxyphenyl)pyruvate + L-Glutamate (R00734, EC 2.6.1.1). Catalysed by aspartate aminotransferase: X557_02055, X557_04210.
  L-Arogenate => L-Phenylalanine. L-Arogenate <=> L-Phenylalanine + H2O + CO2 (R00691, EC 4.2.1.51, 4.2.1.91). Catalysed by cyclohexadienyl dehydratase: X557_01000; prephenate dehydratase: X557_06900.
  Indoleglycerol phosphate <=> Indole. Indoleglycerol phosphate <=> Indole + D-Glyceraldehyde 3-phosphate (R02340, EC 4.2.1.20). Catalysed by tryptophan synthase alpha chain: X557_00495; tryptophan synthase beta chain: X557_00500.
  Indole => L-Tryptophan. L-Serine + Indole <=> L-Tryptophan + H2O (R00674, EC 4.2.1.20). Catalysed by tryptophan synthase alpha chain: X557_00495; tryptophan synthase beta chain: X557_00500.

Name of this pathway: Phenylalanine, tyrosine and tryptophan biosynthesis - Francisella tularensis subsp. holarctica PHIT-FT049
KEGG pathway fto00400
Class: Metabolism > Amino acid metabolism

Modules complete in this genome
  Tryptophan biosynthesis, chorismate => tryptophan (M00023)
